Sulfur cycle - Felis catus (domestic cat)
KEGG pathway fca01320
Organism: Felis catus (domestic cat) (Eukaryotes > Animals > Mammals > Carnivora)
The steps and any description are KEGG's general ones. This genome's genes are matched to them by orthology.
Class: Pathway map

Sulfur is one of the six most common chemical elements CHNOPS that constitute living organisms. This map shows a biogeochemical cycle of sulfur compounds and how different microorganisms are responsible for chemical transformations under different environments including atmospheric, hydrospheric and lithospheric environments. Details of chemical reactions and responsible enzymes are shown in map00920 for Sulfur metabolism. Here chemical transformations are represented by KEGG modules, including sulfur reduction from elemental sulfur to hydrogen sulfide by sulfur-reducing bacteria and archaea, sulfide oxidation from hydrogen sulfide to elemental sulfur by sulfur-oxidizing phototrophs, sulfur oxidataion from thiosulfate to sulfate by sulfur-oxidizing chemotrophs, dissimilatory sulfate reduction by sulfate-reducing bacteria and archaea, and assimilatory sulfate reduction by both prokaryotes and eukaryotes excluding animals.

## Reactions
  Sulfate => Adenylyl sulfate. ATP + Sulfate <=> Diphosphate + Adenylyl sulfate (R00529, EC 2.7.7.4). Catalysed by 3'-phosphoadenosine 5'-phosphosulfate synthase: PAPSS1 (101088837), PAPSS2 (101097918).
  Adenylyl sulfate => 3'-Phosphoadenylyl sulfate. ATP + Adenylyl sulfate <=> ADP + 3'-Phosphoadenylyl sulfate (R00509, EC 2.7.1.25). Catalysed by 3'-phosphoadenosine 5'-phosphosulfate synthase: PAPSS1, PAPSS2.
